# Metabolic pathways - Serratia proteamaculans (part 2 of 10)
KEGG pathway spe01100
Organism: Serratia proteamaculans (Prokaryotes > Bacteria > Enterobacteria > Serratia)
Genes are placed on KEGG's reference pathway by orthology. The organism may not use every step.

## Pentose phosphate pathway (Pentose phosphate cycle) (module M00004, complete in this genome)
(1) beta-D-Glucose 6-phosphate <=> D-Glucono-1,5-lactone 6-phosphate. beta-D-Glucose 6-phosphate + NADP+ <=> D-Glucono-1,5-lactone 6-phosphate + NADPH + H+ (R02736, EC 1.1.1.363, 1.1.1.49). Catalysed by glucose-6-phosphate 1-dehydrogenase: Spro_2768. Alternatively: beta-D-Glucose 6-phosphate + NAD+ <=> D-Glucono-1,5-lactone 6-phosphate + NADH + H+ (R10907, EC 1.1.1.363). Catalysed by glucose-6-phosphate 1-dehydrogenase: Spro_2768.
(2) D-Glucono-1,5-lactone 6-phosphate <=> 6-Phospho-D-gluconate. D-Glucono-1,5-lactone 6-phosphate + H2O <=> 6-Phospho-D-gluconate (R02035, EC 3.1.1.31). Catalysed by 6-phosphogluconolactonase: Spro_1307, Spro_4373.
(3) 6-Phospho-D-gluconate <=> D-Ribulose 5-phosphate. 6-Phospho-D-gluconate + NADP+ <=> D-Ribulose 5-phosphate + CO2 + NADPH + H+ (R01528, EC 1.1.1.44). Catalysed by 6-phosphogluconate dehydrogenase: Spro_1608. Alternatively: 6-Phospho-D-gluconate + NAD+ <=> D-Ribulose 5-phosphate + CO2 + NADH + H+ (R10221, EC 1.1.1.343). Catalysed by 6-phosphogluconate dehydrogenase: Spro_1608.
(4) D-Ribulose 5-phosphate <=> D-Xylulose 5-phosphate (R01529, EC 5.1.3.1). Catalysed by ribulose-phosphate 3-epimerase: Spro_4601.
(5) From the product of step 3: D-Ribulose 5-phosphate <=> D-Ribose 5-phosphate. D-Ribose 5-phosphate <=> D-Ribulose 5-phosphate (R01056, EC 5.3.1.6). Catalysed by ribose 5-phosphate isomerase A: Spro_3924.
(6) D-Ribose 5-phosphate + D-Xylulose 5-phosphate <=> Sedoheptulose 7-phosphate + D-Glyceraldehyde 3-phosphate. Sedoheptulose 7-phosphate + D-Glyceraldehyde 3-phosphate <=> D-Ribose 5-phosphate + D-Xylulose 5-phosphate (R01641, EC 2.2.1.1). Catalysed by transketolase: Spro_3480, Spro_3954.
(7) Sedoheptulose 7-phosphate + D-Glyceraldehyde 3-phosphate <=> D-Erythrose 4-phosphate + D-Fructose 6-phosphate (R08575, EC 2.2.1.2). Catalysed by transaldolase: Spro_0688, Spro_3479.
(8) D-Erythrose 4-phosphate + D-Xylulose 5-phosphate <=> D-Fructose 6-phosphate + D-Glyceraldehyde 3-phosphate. D-Fructose 6-phosphate + D-Glyceraldehyde 3-phosphate <=> D-Erythrose 4-phosphate + D-Xylulose 5-phosphate (R01067, EC 2.2.1.1). Catalysed by transketolase: Spro_3480, Spro_3954.
(9) D-Fructose 6-phosphate <=> alpha-D-Glucose 6-phosphate. alpha-D-Glucose 6-phosphate <=> D-Fructose 6-phosphate (R13199, EC 5.3.1.9). Catalysed by glucose-6-phosphate isomerase: Spro_4477; glucose-6-phosphate isomerase, archaeal: Spro_4276, Spro_4277.
(10) alpha-D-Glucose 6-phosphate <=> beta-D-Glucose 6-phosphate (R02739, EC 5.1.3.15, 5.3.1.9). Catalysed by glucose-6-phosphate 1-epimerase: Spro_2729; glucose-6-phosphate isomerase: Spro_4477; glucose-6-phosphate isomerase, archaeal: Spro_4276, Spro_4277.

## Valine/isoleucine biosynthesis, pyruvate => valine / 2-oxobutanoate => isoleucine (module M00019, complete in this genome)
(1) Pyruvate <=> (S)-2-Acetolactate. (S)-2-Acetolactate + CO2 <=> 2 Pyruvate (R00226, EC 2.2.1.6). Catalysed by acetolactate synthase I/II/III large subunit: Spro_0734, Spro_0748, Spro_3294, Spro_3432, Spro_3956, Spro_4760; acetolactate synthase I/III small subunit: Spro_0733, Spro_0749; acetolactate synthase II small subunit: Spro_4759.
(2) (S)-2-Acetolactate <=> 3-Hydroxy-3-methyl-2-oxobutanoic acid (R05071, EC 1.1.1.86). Catalysed by ketol-acid reductoisomerase: Spro_4751.
(3) 3-Hydroxy-3-methyl-2-oxobutanoic acid => (R)-2,3-Dihydroxy-3-methylbutanoate. (R)-2,3-Dihydroxy-3-methylbutanoate + NADP+ <=> 3-Hydroxy-3-methyl-2-oxobutanoic acid + NADPH + H+ (R04440, EC 1.1.1.86). Catalysed by ketol-acid reductoisomerase: Spro_4751.
* Alternative to steps 2-3: (S)-2-Acetolactate => (R)-2,3-Dihydroxy-3-methylbutanoate. (R)-2,3-Dihydroxy-3-methylbutanoate + NADP+ <=> (S)-2-Acetolactate + NADPH + H+ (R04439, EC 1.1.1.86). Catalysed by ketol-acid reductoisomerase: Spro_4751.
(4) (R)-2,3-Dihydroxy-3-methylbutanoate <=> 3-Methyl-2-oxobutanoic acid. (R)-2,3-Dihydroxy-3-methylbutanoate <=> 3-Methyl-2-oxobutanoic acid + H2O (R04441, EC 4.2.1.9). Catalysed by dihydroxy-acid dehydratase: Spro_0708, Spro_4757.
(5) 3-Methyl-2-oxobutanoic acid <=> L-Valine. L-Valine + 2-Oxoglutarate <=> 3-Methyl-2-oxobutanoic acid + L-Glutamate (R01214, EC 2.6.1.42). Catalysed by branched-chain amino acid aminotransferase: Spro_4758.
(6) New starting compound: 2-Oxobutanoate <=> (S)-2-Aceto-2-hydroxybutanoate. Pyruvate + 2-Oxobutanoate <=> (S)-2-Aceto-2-hydroxybutanoate + CO2 (R08648, EC 2.2.1.6). Catalysed by acetolactate synthase I/II/III large subunit: Spro_0734, Spro_0748, Spro_3294, Spro_3432, Spro_3956, Spro_4760; acetolactate synthase I/III small subunit: Spro_0733, Spro_0749; acetolactate synthase II small subunit: Spro_4759.
(7) (S)-2-Aceto-2-hydroxybutanoate <=> (R)-3-Hydroxy-3-methyl-2-oxopentanoate (R05069, EC 1.1.1.86). Catalysed by ketol-acid reductoisomerase: Spro_4751.
(8) (R)-3-Hydroxy-3-methyl-2-oxopentanoate => (R)-2,3-Dihydroxy-3-methylpentanoate. (R)-2,3-Dihydroxy-3-methylpentanoate + NADP+ <=> (R)-3-Hydroxy-3-methyl-2-oxopentanoate + NADPH + H+ (R05068, EC 1.1.1.86). Catalysed by ketol-acid reductoisomerase: Spro_4751.
(9) (R)-2,3-Dihydroxy-3-methylpentanoate <=> (S)-3-Methyl-2-oxopentanoic acid. (R)-2,3-Dihydroxy-3-methylpentanoate <=> (S)-3-Methyl-2-oxopentanoic acid + H2O (R05070, EC 4.2.1.9). Catalysed by dihydroxy-acid dehydratase: Spro_0708, Spro_4757.
(10) (S)-3-Methyl-2-oxopentanoic acid <=> L-Isoleucine. L-Isoleucine + 2-Oxoglutarate <=> (S)-3-Methyl-2-oxopentanoic acid + L-Glutamate (R02199, EC 2.6.1.42). Catalysed by branched-chain amino acid aminotransferase: Spro_4758.

## Methionine salvage pathway (module M00034, complete in this genome)
(1) L-Methionine <=> S-Adenosyl-L-methionine. Orthophosphate + Diphosphate + S-Adenosyl-L-methionine <=> ATP + L-Methionine + H2O (R00177, EC 2.5.1.6). Catalysed by S-adenosylmethionine synthetase: Spro_3974.
(2) S-Adenosyl-L-methionine <=> S-Adenosylmethioninamine. S-Adenosyl-L-methionine + H+ <=> S-Adenosylmethioninamine + CO2 (R00178, EC 4.1.1.50). Catalysed by S-adenosylmethionine decarboxylase: Spro_4002.
(3) S-Adenosylmethioninamine <=> 5'-Methylthioadenosine. S-Adenosylmethioninamine + Putrescine <=> 5'-Methylthioadenosine + Spermidine (R01920, EC 2.5.1.16). Catalysed by spermidine synthase: Spro_4001.
(4) 5'-Methylthioadenosine <=> 5-Methylthio-D-ribose. 5'-Methylthioadenosine + H2O <=> Adenine + 5-Methylthio-D-ribose (R01401, EC 3.2.2.9). Catalysed by adenosylhomocysteine nucleosidase: Spro_0787, Spro_1636.
(5) 5-Methylthio-D-ribose <=> S-Methyl-5-thio-D-ribose 1-phosphate. ATP + 5-Methylthio-D-ribose <=> ADP + S-Methyl-5-thio-D-ribose 1-phosphate (R04143, EC 2.7.1.100). Catalysed by 5-methylthioribose kinase: Spro_0946.
* Alternative to steps 4-5: 5'-Methylthioadenosine <=> S-Methyl-5-thio-D-ribose 1-phosphate. 5'-Methylthioadenosine + Orthophosphate <=> Adenine + S-Methyl-5-thio-D-ribose 1-phosphate (R01402, EC 2.4.2.28). Catalysed by purine-nucleoside/S-methyl-5'-thioadenosine phosphorylase / adenosine deaminase: Spro_0885.
(6) S-Methyl-5-thio-D-ribose 1-phosphate <=> S-Methyl-5-thio-D-ribulose 1-phosphate (R04420, EC 5.3.1.23). Catalysed by methylthioribose-1-phosphate isomerase: Spro_0945.
(7) S-Methyl-5-thio-D-ribulose 1-phosphate <=> 2,3-Diketo-5-methylthiopentyl-1-phosphate. S-Methyl-5-thio-D-ribulose 1-phosphate <=> 2,3-Diketo-5-methylthiopentyl-1-phosphate + H2O (R07392, EC 4.2.1.109). Catalysed by methylthioribulose-1-phosphate dehydratase: Spro_0942.
(8) 2,3-Diketo-5-methylthiopentyl-1-phosphate <=> 2-Hydroxy-3-keto-5-methylthiopentenyl-1-phosphate. Reaction R07393. No gene is listed for this step.
(9) 2-Hydroxy-3-keto-5-methylthiopentenyl-1-phosphate <=> 1,2-Dihydroxy-5-(methylthio)pent-1-en-3-one. Reaction R07394. No gene is listed for this step.
* Alternative to steps 8-9: 2,3-Diketo-5-methylthiopentyl-1-phosphate <=> 1,2-Dihydroxy-5-(methylthio)pent-1-en-3-one. 2,3-Diketo-5-methylthiopentyl-1-phosphate + H2O <=> 1,2-Dihydroxy-5-(methylthio)pent-1-en-3-one + Orthophosphate (R07395, EC 3.1.3.77). Catalysed by enolase-phosphatase E1: Spro_0943.
(10) 1,2-Dihydroxy-5-(methylthio)pent-1-en-3-one <=> 4-Methylthio-2-oxobutanoic acid. 1,2-Dihydroxy-5-(methylthio)pent-1-en-3-one + Oxygen <=> 4-Methylthio-2-oxobutanoic acid + Formate (R07364, EC 1.13.11.54). Catalysed by 1,2-dihydroxy-3-keto-5-methylthiopentene dioxygenase: Spro_0944.
(11) 4-Methylthio-2-oxobutanoic acid <=> L-Methionine. 4-Methylthio-2-oxobutanoic acid + L-Glutamate <=> L-Methionine + 2-Oxoglutarate (R07396, EC 2.6.1.57). Catalysed by aromatic-amino-acid transaminase: Spro_3088, Spro_4445.

## Heme biosynthesis, plants and bacteria, glutamate => heme (module M00121, complete in this genome)
(1) L-Glutamate <=> L-Glutamyl-tRNA(Glu). tRNA(Glu) + L-Glutamate + ATP <=> L-Glutamyl-tRNA(Glu) + Diphosphate + AMP (R05578, EC 6.1.1.17). Catalysed by glutamyl-tRNA synthetase: Spro_3417.
(2) L-Glutamyl-tRNA(Glu) <=> (S)-4-Amino-5-oxopentanoate. L-Glutamyl-tRNA(Glu) + NADPH + H+ <=> (S)-4-Amino-5-oxopentanoate + tRNA(Glu) + NADP+ (R04109, EC 1.2.1.70). Catalysed by glutamyl-tRNA reductase: Spro_1989.
(3) (S)-4-Amino-5-oxopentanoate <=> 5-Aminolevulinate. 5-Aminolevulinate <=> (S)-4-Amino-5-oxopentanoate (R02272, EC 5.4.3.8). Catalysed by glutamate-1-semialdehyde 2,1-aminomutase: Spro_0781.
(4) 5-Aminolevulinate <=> Porphobilinogen. 2 5-Aminolevulinate <=> Porphobilinogen + 2 H2O (R00036, EC 4.2.1.24). Catalysed by porphobilinogen synthase: Spro_0255.
(5) Porphobilinogen <=> Hydroxymethylbilane. 4 Porphobilinogen + H2O <=> Hydroxymethylbilane + 4 Ammonia (R00084, EC 2.5.1.61). Catalysed by hydroxymethylbilane synthase: Spro_0178.
(6) Hydroxymethylbilane <=> Uroporphyrinogen III. Hydroxymethylbilane <=> Uroporphyrinogen III + H2O (R03165, EC 4.2.1.75). Catalysed by uroporphyrinogen-III synthase: Spro_0177.
(7) Uroporphyrinogen III <=> Coproporphyrinogen III. Uroporphyrinogen III <=> Coproporphyrinogen III + 4 CO2 (R03197, EC 4.1.1.37). Catalysed by uroporphyrinogen decarboxylase: Spro_0287.
(8) Coproporphyrinogen III <=> Protoporphyrinogen IX. Coproporphyrinogen III + Oxygen <=> Protoporphyrinogen IX + 2 CO2 + 2 H2O (R03220, EC 1.3.3.3). Catalysed by coproporphyrinogen III oxidase: Spro_3464. Alternatively: Coproporphyrinogen III + 2 S-Adenosyl-L-methionine <=> Protoporphyrinogen IX + 2 CO2 + 2 L-Methionine + 2 5'-Deoxyadenosine (R06895, EC 1.3.98.3). Catalysed by oxygen-independent coproporphyrinogen III oxidase: Spro_4884.
(9) Protoporphyrinogen IX <=> Protoporphyrin. Protoporphyrinogen IX + 3 Quinone <=> Protoporphyrin + 3 Hydroquinone (R09489, EC 1.3.5.3). Catalysed by menaquinone-dependent protoporphyrinogen oxidase: Spro_0266.
(10) Protoporphyrin <=> Heme. Protoporphyrin + Fe2+ <=> Heme + 2 H+ (R00310, EC 4.98.1.1). Catalysed by protoporphyrin/coproporphyrin ferrochelatase: Spro_1143.

## Histidine biosynthesis, PRPP => histidine (module M00026, complete in this genome)
(1) 5-Phospho-alpha-D-ribose 1-diphosphate <=> 1-(5-Phospho-D-ribosyl)-ATP. 1-(5-Phospho-D-ribosyl)-ATP + Diphosphate <=> ATP + 5-Phospho-alpha-D-ribose 1-diphosphate (R01071, EC 2.4.2.17). Catalysed by ATP phosphoribosyltransferase: Spro_1616.
(2) 1-(5-Phospho-D-ribosyl)-ATP <=> Phosphoribosyl-AMP. 1-(5-Phospho-D-ribosyl)-ATP + H2O <=> Phosphoribosyl-AMP + Diphosphate (R04035, EC 3.6.1.31). Catalysed by phosphoribosyl-AMP cyclohydrolase / phosphoribosyl-ATP pyrophosphohydrolase: Spro_1609.
(3) Phosphoribosyl-AMP <=> 5-(5-Phospho-D-ribosylaminoformimino)-1-(5-phosphoribosyl)-imidazole-4-carboxamide. Phosphoribosyl-AMP + H2O <=> 5-(5-Phospho-D-ribosylaminoformimino)-1-(5-phosphoribosyl)-imidazole-4-carboxamide (R04037, EC 3.5.4.19). Catalysed by phosphoribosyl-AMP cyclohydrolase / phosphoribosyl-ATP pyrophosphohydrolase: Spro_1609.
(4) 5-(5-Phospho-D-ribosylaminoformimino)-1-(5-phosphoribosyl)-imidazole-4-carboxamide <=> N-(5'-Phospho-D-1'-ribulosylformimino)-5-amino-1-(5''-phospho-D-ribosyl)-4-imidazolecarboxamide (R04640, EC 5.3.1.16). Catalysed by phosphoribosylformimino-5-aminoimidazole carboxamide ribotide isomerase: Spro_1611.
(5) N-(5'-Phospho-D-1'-ribulosylformimino)-5-amino-1-(5''-phospho-D-ribosyl)-4-imidazolecarboxamide <=> D-erythro-1-(Imidazol-4-yl)glycerol 3-phosphate. N-(5'-Phospho-D-1'-ribulosylformimino)-5-amino-1-(5''-phospho-D-ribosyl)-4-imidazolecarboxamide + L-Glutamine <=> D-erythro-1-(Imidazol-4-yl)glycerol 3-phosphate + 1-(5'-Phosphoribosyl)-5-amino-4-imidazolecarboxamide + L-Glutamate (R04558, EC 4.3.2.10). Catalysed by imidazole glycerol-phosphate synthase subunit HisF: Spro_1610; imidazole glycerol-phosphate synthase subunit HisH: Spro_1612.
(6) D-erythro-1-(Imidazol-4-yl)glycerol 3-phosphate <=> 3-(Imidazol-4-yl)-2-oxopropyl phosphate. D-erythro-1-(Imidazol-4-yl)glycerol 3-phosphate <=> 3-(Imidazol-4-yl)-2-oxopropyl phosphate + H2O (R03457, EC 4.2.1.19). Catalysed by imidazoleglycerol-phosphate dehydratase / histidinol-phosphatase: Spro_1613.
(7) 3-(Imidazol-4-yl)-2-oxopropyl phosphate <=> L-Histidinol phosphate. L-Histidinol phosphate + 2-Oxoglutarate <=> 3-(Imidazol-4-yl)-2-oxopropyl phosphate + L-Glutamate (R03243, EC 2.6.1.9). Catalysed by histidinol-phosphate aminotransferase: Spro_1614.
(8) L-Histidinol phosphate <=> L-Histidinol. L-Histidinol phosphate + H2O <=> L-Histidinol + Orthophosphate (R03013, EC 3.1.3.15). Catalysed by imidazoleglycerol-phosphate dehydratase / histidinol-phosphatase: Spro_1613.
(9) L-Histidinol <=> L-Histidinal. L-Histidinol + NAD+ <=> L-Histidinal + NADH + H+ (R03012, EC 1.1.1.23). Catalysed by histidinol dehydrogenase: Spro_1615.
(10) L-Histidinal <=> L-Histidine. L-Histidinal + H2O + NAD+ <=> L-Histidine + NADH + H+ (R01163, EC 1.1.1.23). Catalysed by histidinol dehydrogenase: Spro_1615.

## KDO2-lipid A biosynthesis, Raetz pathway, LpxL-LpxM type (module M00060, complete in this genome)
(1) UDP-N-acetyl-alpha-D-glucosamine <=> UDP-3-O-(3-hydroxytetradecanoyl)-N-acetylglucosamine. (3R)-3-Hydroxytetradecanoyl-[acyl-carrier protein] + UDP-N-acetyl-alpha-D-glucosamine <=> Acyl-carrier protein + UDP-3-O-(3-hydroxytetradecanoyl)-N-acetylglucosamine (R04567, EC 2.3.1.129). Catalysed by UDP-N-acetylglucosamine acyltransferase: Spro_2352, Spro_3778.
(2) UDP-3-O-(3-hydroxytetradecanoyl)-N-acetylglucosamine <=> UDP-3-O-(3-hydroxytetradecanoyl)-D-glucosamine. UDP-3-O-(3-hydroxytetradecanoyl)-N-acetylglucosamine + H2O <=> UDP-3-O-(3-hydroxytetradecanoyl)-D-glucosamine + Acetate (R04587, EC 3.5.1.108). Catalysed by UDP-3-O-[3-hydroxymyristoyl] N-acetylglucosamine deacetylase: Spro_0767.
(3) UDP-3-O-(3-hydroxytetradecanoyl)-D-glucosamine <=> UDP-2,3-bis(3-hydroxytetradecanoyl)glucosamine. UDP-3-O-(3-hydroxytetradecanoyl)-D-glucosamine + (3R)-3-Hydroxytetradecanoyl-[acyl-carrier protein] <=> UDP-2,3-bis(3-hydroxytetradecanoyl)glucosamine + Acyl-carrier protein (R04550, EC 2.3.1.191). Catalysed by UDP-3-O-[3-hydroxymyristoyl] glucosamine N-acyltransferase: Spro_3780.
(4) UDP-2,3-bis(3-hydroxytetradecanoyl)glucosamine <=> Lipid X. UDP-2,3-bis(3-hydroxytetradecanoyl)glucosamine + H2O <=> UMP + Lipid X (R04549, EC 3.6.1.54). Catalysed by UDP-2,3-diacylglucosamine hydrolase: Spro_1164.
(5) UDP-2,3-bis(3-hydroxytetradecanoyl)glucosamine + Lipid X <=> Lipid A disaccharide. UDP-2,3-bis(3-hydroxytetradecanoyl)glucosamine + Lipid X <=> UDP + Lipid A disaccharide (R04606, EC 2.4.1.182). Catalysed by lipid-A-disaccharide synthase: Spro_3777.
(6) Lipid A disaccharide <=> 2,3,2'3'-Tetrakis(3-hydroxytetradecanoyl)-D-glucosaminyl-1,6-beta-D-glucosamine 1,4'-bisphosphate. ATP + Lipid A disaccharide <=> ADP + 2,3,2'3'-Tetrakis(3-hydroxytetradecanoyl)-D-glucosaminyl-1,6-beta-D-glucosamine 1,4'-bisphosphate (R04657, EC 2.7.1.130). Catalysed by tetraacyldisaccharide 4'-kinase: Spro_1713.
(7) 2,3,2'3'-Tetrakis(3-hydroxytetradecanoyl)-D-glucosaminyl-1,6-beta-D-glucosamine 1,4'-bisphosphate <=> 3-Deoxy-D-manno-octulosonyl-lipid IV(A). 2,3,2'3'-Tetrakis(3-hydroxytetradecanoyl)-D-glucosaminyl-1,6-beta-D-glucosamine 1,4'-bisphosphate + CMP-3-deoxy-D-manno-octulosonate <=> 3-Deoxy-D-manno-octulosonyl-lipid IV(A) + CMP (R04658, EC 2.4.99.12). Catalysed by 3-deoxy-D-manno-octulosonic-acid transferase: Spro_4836.
(8) 3-Deoxy-D-manno-octulosonyl-lipid IV(A) <=> KDO2-lipid IVA. 3-Deoxy-D-manno-octulosonyl-lipid IV(A) + CMP-3-deoxy-D-manno-octulosonate <=> KDO2-lipid IVA + CMP (R05074, EC 2.4.99.13). Catalysed by 3-deoxy-D-manno-octulosonic-acid transferase: Spro_4836.
(9) KDO2-lipid IVA <=> Lauroyl-KDO2-lipid IV(A). Dodecanoyl-[acyl-carrier protein] + KDO2-lipid IVA <=> Lauroyl-KDO2-lipid IV(A) + Acyl-carrier protein (R05146, EC 2.3.1.241). Catalysed by Kdo2-lipid IVA lauroyltransferase/acyltransferase: Spro_1884.
(10) Lauroyl-KDO2-lipid IV(A) <=> KDO2-lipid A. Tetradecanoyl-[acp] + Lauroyl-KDO2-lipid IV(A) <=> KDO2-lipid A + Acyl-carrier protein (R05075, EC 2.3.1.243). Catalysed by lauroyl-Kdo2-lipid IVA myristoyltransferase: Spro_2771.

## Glycolysis (Embden-Meyerhof pathway), glucose => pyruvate (module M00001, complete in this genome)
(1) alpha-D-Glucose <=> alpha-D-Glucose 6-phosphate. ATP + alpha-D-Glucose <=> ADP + alpha-D-Glucose 6-phosphate (R01786, EC 2.7.1.2). Catalysed by glucokinase: Spro_3407.
(2) alpha-D-Glucose 6-phosphate <=> D-Fructose 6-phosphate. Reaction R13199 (Spro_4477, Spro_4276, Spro_4277), as in step 9 of module M00004.
(3) D-Fructose 6-phosphate <=> D-Fructose 1,6-bisphosphate. ATP + D-Fructose 6-phosphate <=> ADP + D-Fructose 1,6-bisphosphate (R00756, EC 2.7.1.11). Catalysed by 6-phosphofructokinase 1: Spro_2258, Spro_4807.
(4) D-Fructose 1,6-bisphosphate <=> Glycerone phosphate + D-Glyceraldehyde 3-phosphate (R01068, EC 4.1.2.13). Catalysed by fructose-bisphosphate aldolase, class II: Spro_1033, Spro_2255, Spro_3944; fructose-bisphosphate aldolase, class I: Spro_3568.
(5) Glycerone phosphate <=> D-Glyceraldehyde 3-phosphate. D-Glyceraldehyde 3-phosphate <=> Glycerone phosphate (R01015, EC 5.3.1.1). Catalysed by triosephosphate isomerase (TIM): Spro_4805.
(6) D-Glyceraldehyde 3-phosphate <=> 3-Phospho-D-glyceroyl phosphate. D-Glyceraldehyde 3-phosphate + Orthophosphate + NAD+ <=> 3-Phospho-D-glyceroyl phosphate + NADH + H+ (R01061, EC 1.2.1.12). Catalysed by glyceraldehyde 3-phosphate dehydrogenase (phosphorylating): Spro_2728, Spro_3119.
(7) 3-Phospho-D-glyceroyl phosphate <=> 3-Phospho-D-glycerate. ATP + 3-Phospho-D-glycerate <=> ADP + 3-Phospho-D-glyceroyl phosphate (R01512, EC 2.7.2.3). Catalysed by phosphoglycerate kinase: Spro_3945.
(8) 3-Phospho-D-glycerate <=> 2-Phospho-D-glycerate. 2-Phospho-D-glycerate <=> 3-Phospho-D-glycerate (R01518, EC 5.4.2.11, 5.4.2.12). Catalysed by 2,3-bisphosphoglycerate-dependent phosphoglycerate mutase: Spro_1288; 2,3-bisphosphoglycerate-independent phosphoglycerate mutase: Spro_4819; 2,3-bisphosphoglycerate-dependent phosphoglycerate mutase: Spro_0678.
(9) 2-Phospho-D-glycerate <=> Phosphoenolpyruvate. 2-Phospho-D-glycerate <=> Phosphoenolpyruvate + H2O (R00658, EC 4.2.1.11). Catalysed by enolase 1/2/3: Spro_0795.
(10) Phosphoenolpyruvate <=> Pyruvate. ATP + Pyruvate <=> ADP + Phosphoenolpyruvate (R00200, EC 2.7.1.40). Catalysed by pyruvate kinase: Spro_2187, Spro_2770.

## Lysine biosynthesis, succinyl-DAP pathway, aspartate => lysine (module M00016, complete in this genome)
(1) L-Aspartate <=> 4-Phospho-L-aspartate. ATP + L-Aspartate <=> ADP + 4-Phospho-L-aspartate (R00480, EC 2.7.2.4). Catalysed by aspartate kinase: Spro_4479; bifunctional aspartokinase / homoserine dehydrogenase 1: Spro_0683; bifunctional aspartokinase / homoserine dehydrogenase 2: Spro_4785.
(2) 4-Phospho-L-aspartate <=> L-Aspartate 4-semialdehyde. L-Aspartate 4-semialdehyde + Orthophosphate + NADP+ <=> 4-Phospho-L-aspartate + NADPH + H+ (R02291, EC 1.2.1.11). Catalysed by aspartate-semialdehyde dehydrogenase: Spro_4648.
(3) L-Aspartate 4-semialdehyde <=> (2S,4S)-4-Hydroxy-2,3,4,5-tetrahydrodipicolinate. L-Aspartate 4-semialdehyde + Pyruvate <=> (2S,4S)-4-Hydroxy-2,3,4,5-tetrahydrodipicolinate + H2O (R10147, EC 4.3.3.7). Catalysed by 4-hydroxy-tetrahydrodipicolinate synthase: Spro_2222, Spro_3509.
(4) (2S,4S)-4-Hydroxy-2,3,4,5-tetrahydrodipicolinate <=> 2,3,4,5-Tetrahydrodipicolinate. 2,3,4,5-Tetrahydrodipicolinate + NAD+ + H2O <=> (2S,4S)-4-Hydroxy-2,3,4,5-tetrahydrodipicolinate + NADH + H+ (R04198, EC 1.17.1.8). Catalysed by 4-hydroxy-tetrahydrodipicolinate reductase: Spro_0712. Alternatively: 2,3,4,5-Tetrahydrodipicolinate + NADP+ + H2O <=> (2S,4S)-4-Hydroxy-2,3,4,5-tetrahydrodipicolinate + NADPH + H+ (R04199, EC 1.17.1.8). Catalysed by 4-hydroxy-tetrahydrodipicolinate reductase: Spro_0712.
(5) 2,3,4,5-Tetrahydrodipicolinate <=> N-Succinyl-2-L-amino-6-oxoheptanedioate. Succinyl-CoA + 2,3,4,5-Tetrahydrodipicolinate + H2O <=> CoA + N-Succinyl-2-L-amino-6-oxoheptanedioate (R04365, EC 2.3.1.117). Catalysed by 2,3,4,5-tetrahydropyridine-2,6-dicarboxylate N-succinyltransferase: Spro_3793.
(6) N-Succinyl-2-L-amino-6-oxoheptanedioate <=> N-Succinyl-LL-2,6-diaminoheptanedioate. N-Succinyl-LL-2,6-diaminoheptanedioate + 2-Oxoglutarate <=> N-Succinyl-2-L-amino-6-oxoheptanedioate + L-Glutamate (R04475, EC 2.6.1.17). Catalysed by acetylornithine/N-succinyldiaminopimelate aminotransferase: Spro_4582.
(7) N-Succinyl-LL-2,6-diaminoheptanedioate <=> LL-2,6-Diaminoheptanedioate. N-Succinyl-LL-2,6-diaminoheptanedioate + H2O <=> Succinate + LL-2,6-Diaminoheptanedioate (R02734, EC 3.5.1.18). Catalysed by succinyl-diaminopimelate desuccinylase: Spro_3501.
(8) LL-2,6-Diaminoheptanedioate <=> meso-2,6-Diaminoheptanedioate (R02735, EC 5.1.1.7). Catalysed by diaminopimelate epimerase: Spro_0182.
(9) meso-2,6-Diaminoheptanedioate <=> L-Lysine. meso-2,6-Diaminoheptanedioate <=> L-Lysine + CO2 (R00451, EC 4.1.1.20). Catalysed by diaminopimelate decarboxylase: Spro_3836.

## Methionine biosynthesis, aspartate => homoserine => methionine (module M00017, complete in this genome)
(1) L-Aspartate <=> 4-Phospho-L-aspartate. Reaction R00480 (Spro_4479, Spro_0683, Spro_4785), as in step 1 of module M00016.
(2) 4-Phospho-L-aspartate <=> L-Aspartate 4-semialdehyde. Reaction R02291 (Spro_4648), as in step 2 of module M00016.
(3) L-Aspartate 4-semialdehyde <=> L-Homoserine. L-Homoserine + NAD+ <=> L-Aspartate 4-semialdehyde + NADH + H+ (R01773, EC 1.1.1.3). Catalysed by bifunctional aspartokinase / homoserine dehydrogenase 1: Spro_0683; bifunctional aspartokinase / homoserine dehydrogenase 2: Spro_4785. Alternatively: L-Homoserine + NADP+ <=> L-Aspartate 4-semialdehyde + NADPH + H+ (R01775, EC 1.1.1.3). Catalysed by bifunctional aspartokinase / homoserine dehydrogenase 1: Spro_0683; bifunctional aspartokinase / homoserine dehydrogenase 2: Spro_4785.
(4) L-Homoserine <=> O-Succinyl-L-homoserine. Succinyl-CoA + L-Homoserine <=> CoA + O-Succinyl-L-homoserine (R01777, EC 2.3.1.46). Catalysed by homoserine O-succinyltransferase/O-acetyltransferase: Spro_4504.
(5) O-Succinyl-L-homoserine <=> L-Cystathionine. O-Succinyl-L-homoserine + L-Cysteine <=> L-Cystathionine + Succinate (R03260, EC 2.5.1.48). Catalysed by cystathionine gamma-synthase: Spro_4786.
(6) From the product of step 3: L-Homoserine <=> O-Phospho-L-homoserine. ATP + L-Homoserine <=> ADP + O-Phospho-L-homoserine (R01771, EC 2.7.1.39). Catalysed by homoserine kinase: Spro_0684.
(7) O-Phospho-L-homoserine <=> L-Cystathionine. Reaction R13363. No gene is listed for this step.
(8) L-Cystathionine <=> L-Homocysteine. L-Cystathionine + H2O <=> L-Homocysteine + Ammonia + Pyruvate (R01286, EC 4.4.1.13). Catalysed by cysteine-S-conjugate beta-lyase: Spro_4212; cysteine-S-conjugate beta-lyase: Spro_2262, Spro_2789, Spro_3618.
(9) L-Homocysteine <=> L-Methionine. 5-Methyltetrahydrofolate + L-Homocysteine <=> Tetrahydrofolate + L-Methionine (R00946, EC 2.1.1.13). Catalysed by 5-methyltetrahydrofolate--homocysteine methyltransferase: Spro_4490. Alternatively: 5-Methyltetrahydropteroyltri-L-glutamate + L-Homocysteine <=> Tetrahydropteroyltri-L-glutamate + L-Methionine (R04405, EC 2.1.1.14). Catalysed by 5-methyltetrahydropteroyltriglutamate--homocysteine methyltransferase: Spro_0242, Spro_3176.

## Riboflavin biosynthesis, plants and bacteria, GTP => riboflavin/FMN/FAD (module M00125, complete in this genome)
(1) GTP <=> 2,5-Diamino-6-(5-phospho-D-ribosylamino)pyrimidin-4(3H)-one. GTP + 4 H2O <=> Formate + 2,5-Diamino-6-(5-phospho-D-ribosylamino)pyrimidin-4(3H)-one + 2 Orthophosphate (R00425, EC 3.5.4.25). Catalysed by GTP cyclohydrolase II: Spro_2653.
(2) 2,5-Diamino-6-(5-phospho-D-ribosylamino)pyrimidin-4(3H)-one <=> 5-Amino-6-(5'-phosphoribosylamino)uracil. 2,5-Diamino-6-(5-phospho-D-ribosylamino)pyrimidin-4(3H)-one + H2O <=> 5-Amino-6-(5'-phosphoribosylamino)uracil + Ammonia (R03459, EC 3.5.4.26). Catalysed by diaminohydroxyphosphoribosylaminopyrimidine deaminase / 5-amino-6-(5-phosphoribosylamino)uracil reductase: Spro_1072.
(3) 5-Amino-6-(5'-phosphoribosylamino)uracil <=> 5-Amino-6-(5'-phospho-D-ribitylamino)uracil. 5-Amino-6-(5'-phospho-D-ribitylamino)uracil + NADP+ <=> 5-Amino-6-(5'-phosphoribosylamino)uracil + NADPH + H+ (R03458, EC 1.1.1.193). Catalysed by diaminohydroxyphosphoribosylaminopyrimidine deaminase / 5-amino-6-(5-phosphoribosylamino)uracil reductase: Spro_1072.
(4) 5-Amino-6-(5'-phospho-D-ribitylamino)uracil <=> 5-Amino-6-(1-D-ribitylamino)uracil. 5-Amino-6-(5'-phospho-D-ribitylamino)uracil + H2O <=> 5-Amino-6-(1-D-ribitylamino)uracil + Orthophosphate (R07280, EC 3.1.3.104). Catalysed by FMN hydrolase / 5-amino-6-(5-phospho-D-ribitylamino)uracil phosphatase: Spro_0185.
(5) New starting compound: D-Ribulose 5-phosphate <=> L-3,4-Dihydroxybutan-2-one 4-phosphate. D-Ribulose 5-phosphate <=> L-3,4-Dihydroxybutan-2-one 4-phosphate + Formate (R07281, EC 4.1.99.12). Catalysed by 3,4-dihydroxy 2-butanone 4-phosphate synthase: Spro_4286.
(6) 5-Amino-6-(1-D-ribitylamino)uracil + L-3,4-Dihydroxybutan-2-one 4-phosphate <=> 6,7-Dimethyl-8-(D-ribityl)lumazine. 5-Amino-6-(1-D-ribitylamino)uracil + L-3,4-Dihydroxybutan-2-one 4-phosphate <=> 6,7-Dimethyl-8-(D-ribityl)lumazine + 2 H2O + Orthophosphate (R04457, EC 2.5.1.78). Catalysed by 6,7-dimethyl-8-ribityllumazine synthase: Spro_1073.
(7) 6,7-Dimethyl-8-(D-ribityl)lumazine <=> Riboflavin. 2 6,7-Dimethyl-8-(D-ribityl)lumazine <=> Riboflavin + 5-Amino-6-(1-D-ribitylamino)uracil (R00066, EC 2.5.1.9). Catalysed by riboflavin synthase: Spro_2190.
(8) Riboflavin <=> FMN. ATP + Riboflavin <=> ADP + FMN (R00549, EC 2.7.1.26). Catalysed by riboflavin kinase / FMN adenylyltransferase: Spro_0697.
(9) FMN <=> FAD. ATP + FMN <=> Diphosphate + FAD (R00161, EC 2.7.7.2). Catalysed by riboflavin kinase / FMN adenylyltransferase: Spro_0697.

## Menaquinone biosynthesis, chorismate (+ polyprenyl-PP) => menaquinol (module M00116, complete in this genome)
(1) Chorismate <=> Isochorismate (R01717, EC 5.4.4.2). Catalysed by isochorismate synthase: Spro_3421; menaquinone-specific isochorismate synthase: Spro_3284.
(2) Isochorismate <=> 2-Succinyl-5-enolpyruvyl-6-hydroxy-3-cyclohexene-1-carboxylate. Isochorismate + 2-Oxoglutarate <=> 2-Succinyl-5-enolpyruvyl-6-hydroxy-3-cyclohexene-1-carboxylate + CO2 (R08165, EC 2.2.1.9). Catalysed by 2-succinyl-5-enolpyruvyl-6-hydroxy-3-cyclohexene-1-carboxylate synthase: Spro_3283.
(3) 2-Succinyl-5-enolpyruvyl-6-hydroxy-3-cyclohexene-1-carboxylate <=> (1R,6R)-6-Hydroxy-2-succinylcyclohexa-2,4-diene-1-carboxylate. 2-Succinyl-5-enolpyruvyl-6-hydroxy-3-cyclohexene-1-carboxylate <=> (1R,6R)-6-Hydroxy-2-succinylcyclohexa-2,4-diene-1-carboxylate + Pyruvate (R08166, EC 4.2.99.20). Catalysed by 2-succinyl-6-hydroxy-2,4-cyclohexadiene-1-carboxylate synthase: Spro_3282.
(4) (1R,6R)-6-Hydroxy-2-succinylcyclohexa-2,4-diene-1-carboxylate <=> 2-Succinylbenzoate. 2-Succinylbenzoate + H2O <=> (1R,6R)-6-Hydroxy-2-succinylcyclohexa-2,4-diene-1-carboxylate (R04031, EC 4.2.1.113). Catalysed by o-succinylbenzoate synthase: Spro_3280.
(5) 2-Succinylbenzoate <=> 2-Succinylbenzoyl-CoA. ATP + 2-Succinylbenzoate + CoA <=> AMP + Diphosphate + 2-Succinylbenzoyl-CoA (R04030, EC 6.2.1.26). Catalysed by o-succinylbenzoate---CoA ligase: Spro_3279.
(6) 2-Succinylbenzoyl-CoA <=> 1,4-Dihydroxy-2-naphthoyl-CoA. 2-Succinylbenzoyl-CoA <=> 1,4-Dihydroxy-2-naphthoyl-CoA + H2O (R07263, EC 4.1.3.36). Catalysed by naphthoate synthase: Spro_3281.
(7) 1,4-Dihydroxy-2-naphthoyl-CoA <=> 1,4-Dihydroxy-2-naphthoate. 1,4-Dihydroxy-2-naphthoyl-CoA + H2O <=> 1,4-Dihydroxy-2-naphthoate + CoA (R07262, EC 3.1.2.28). Catalysed by 1,4-dihydroxy-2-naphthoyl-CoA hydrolase: Spro_2177.
(8) 1,4-Dihydroxy-2-naphthoate + all-trans-Polyprenyl diphosphate <=> Demethylmenaquinol. all-trans-Polyprenyl diphosphate + 1,4-Dihydroxy-2-naphthoate <=> Demethylmenaquinol + Diphosphate + CO2 (R10757, EC 2.5.1.74). Catalysed by 1,4-dihydroxy-2-naphthoate polyprenyltransferase: Spro_4794.
(9) Demethylmenaquinol <=> Menaquinol. Demethylmenaquinol + S-Adenosyl-L-methionine <=> Menaquinol + S-Adenosyl-L-homocysteine (R09736, EC 2.1.1.163). Catalysed by demethylmenaquinone methyltransferase / 2-methoxy-6-polyprenyl-1,4-benzoquinol methylase: Spro_0248.

## Ubiquinone biosynthesis, prokaryotes, chorismate (+ polyprenyl-PP) => ubiquinol (module M00117, complete in this genome)
(1) Chorismate <=> 4-Hydroxybenzoate. 4-Hydroxybenzoate + Pyruvate <=> Chorismate (R01302, EC 4.1.3.40). Catalysed by chorismate lyase: Spro_4464.
(2) 4-Hydroxybenzoate + all-trans-Polyprenyl diphosphate <=> 4-Hydroxy-3-polyprenylbenzoate. all-trans-Polyprenyl diphosphate + 4-Hydroxybenzoate <=> 4-Hydroxy-3-polyprenylbenzoate + Diphosphate (R05000, EC 2.5.1.39). Catalysed by 4-hydroxybenzoate polyprenyltransferase: Spro_4463.
(3) 4-Hydroxy-3-polyprenylbenzoate <=> 2-Polyprenylphenol. 2-Polyprenylphenol + CO2 <=> 4-Hydroxy-3-polyprenylbenzoate (R04985, EC 4.1.1.98). Catalysed by 4-hydroxy-3-polyprenylbenzoate decarboxylase: Spro_0258; flavin prenyltransferase: Spro_3327.
